One subsystem of Path2Models BMID000000141577, a genome-scale metabolic model of Bordetella bronchiseptica (strain ATCC BAA-588 / NCTC 13252 / RB50): 27 reactions and 61 genes.
The model assigns no subsystems; reactions are grouped by the KEGG pathway of their KEGG reaction, so a group may be only a fragment of its pathway. Arrows are two-way because the pipeline did not curate directions.

- CoA + acetoacetyl-CoA(4-) ⇌ 2 acetyl-CoA(4-) in the intracellular. Acetyl-CoA:acetyl-CoA C-acetyltransferase (EC 2.3.1.16, 2.3.1.9), encoded by BB0546 or BB0614 or BB1795 or BB2774 or BB3140 or BB3364 or BB3547 or BB4250 or BB4804 or BB4947.
- H(+) + malonyl-CoA(5-) ⇌ CO(2) + acetyl-CoA(4-) in the intracellular. malonyl-CoA carboxy-lyase (acetyl-CoA-forming) (EC 4.1.1.9), encoded by BB3361.
- CoA + 3-oxopropanoate + NAD(+) ⇌ NADH(2-) + CO(2) + acetyl-CoA(4-) in the intracellular. 3-Oxopropanoate:NAD+ oxidoreductase (decarboxylating, CoA-acetylating) (EC 1.2.1.-, 1.2.1.18, 1.2.1.27), encoded by BB0868 or BB2936 or BB3732.
- CO(2) + acetyl-CoA(4-) + NADPH ⇌ CoA + 3-oxopropanoate + NADP(+) in the intracellular. 3-Oxopropanoate:NADP+ oxidoreductase (decarboxylating, CoA-acetylating) (EC 1.2.1.-, 1.2.1.18), encoded by BB0868 or BB2936 or BB3732.
- 3-oxopropanoate + L-alanine zwitterion ⇌ beta-alanine zwitterion + pyruvate in the intracellular. L-Alanine:3-oxopropanoate aminotransferase (EC 2.6.1.18), encoded by BB0869 or BB1807 or BB1880 or MetaCyc_BB0869_MONOMER.
- 3-oxopropanoate + L-glutamate ⇌ beta-alanine zwitterion + 2-oxoglutarate in the intracellular. beta-alanine:2-oxoglutarate aminotransferase (EC 2.6.1.19, 2.6.1.55), encoded by BB1807 or BB1880 or BB0869 or MetaCyc_BB1807_MONOMER.
- pyruvate + succinate(2-) ⇌ (2S,3R)-3-hydroxybutane-1,2,3-tricarboxylate in the intracellular. (2S,3R)-3-hydroxybutane-1,2,3-tricarboxylate pyruvate-lyase (succinate-forming) (EC 4.1.3.30), encoded by BB3685 or MetaCyc_BB3685_MONOMER.
- (2S,3R)-3-hydroxybutane-1,2,3-tricarboxylate ⇌ (Z)-but-2-ene-1,2,3-tricarboxylate + H2O in the intracellular. (2S,3R)-3-Hydroxybutane-1,2,3-tricarboxylate hydro-lyase (EC 4.2.1.99), encoded by BB1850 or MetaCyc_BB1342_MONOMER.
- (2R,3S)-2-methylcitrate ⇌ (Z)-but-2-ene-1,2,3-tricarboxylate + H2O in the intracellular. 2-Hydroxybutane-1,2,3-tricarboxylate hydro-lyase (EC 4.2.1.79), encoded by BB3689.
- H(+) + malonyl-CoA(5-) + NADPH ⇌ CoA + 3-oxopropanoate + NADP(+) in the intracellular. 3-oxopropanoate:NADP+ oxidoreductase (CoA-malonylating) (EC 1.2.1.-, 1.2.1.18, 1.2.1.75), encoded by BB0868 or BB2936 or BB3732.
- H(+) + NADH(2-) + 3-oxopropanoate ⇌ NAD(+) + 3-hydroxypropanoate in the intracellular. 3-hydroxypropanoate:NAD+ oxidoreductase (EC 1.1.1.59), encoded by MetaCyc_BB0111_MONOMER.
- H(+) + CoA + 3-hydroxypropanoate ⇌ 3-hydroxypropanoyl-CoA(4-) + H2O in the intracellular. R03158 (EC 3.1.2.4), encoded by BB4701.
- H2O + acryloyl-CoA(4-) ⇌ 3-hydroxypropanoyl-CoA(4-) in the intracellular. 3-Hydroxypropionyl-CoA hydro-lyase (EC 4.2.1.116, 4.2.1.17), encoded by BB0763 or BB1124 or BB1794 or BB4589 or BB4614 or MetaCyc_BB4704_MONOMER.
- CoA + NAD(+) + (S)-methylmalonate semialdehyde ⇌ NADH(2-) + CO(2) + propionyl-CoA(4-) in the intracellular. (S)-Methylmalonate semialdehyde:NAD+ oxidoreductase (CoA-propanoylating) (EC 1.2.1.27), encoded by BB0868 or BB2936 or BB3732.
- H(+) + NADH(2-) + (R)-methylmalonyl-CoA(5-) ⇌ CoA + NAD(+) + (S)-methylmalonate semialdehyde in the intracellular. 3-Oxopropanoate:NAD+ oxidoreductase (decarboxylating, CoA-acetylating) (EC 1.2.1.18), encoded by BB0868 or BB2936 or BB3732.
- H(+) + NADH(2-) + 2-oxobutanoate ⇌ 2-hydroxybutyrate + NAD(+) in the intracellular. 2-Hydroxybutyrate:NAD+ oxidoreductase (EC 1.1.1.27), encoded by BB4524 or BB4684.
- CoA + propanoyl phosphate ⇌ propionyl-CoA(4-) + phosphate in the intracellular. propanoyl-CoA:phosphate propanoyltransferase (EC 2.3.1.8, 2.3.1.n10), encoded by BB1385.
- H(+) + AMP + propionyl-CoA(4-) ⇌ CoA + propanoyl-AMP(1-) in the intracellular. Propionyladenylate:CoA propionyltransferase (EC 6.2.1.1, 6.2.1.17), encoded by BB3728 or BB0615 or BB1153 or BB3695 or BB3725.
- H(+) + ATP + propionate ⇌ diphosphate(3-) + propanoyl-AMP(1-) in the intracellular. ATP:propanoate adenylyltransferase (EC 2.8.3.1, 6.2.1.1, 6.2.1.17), encoded by BB3728 or BB0615 or BB1153 or BB3695 or BB3725.
- ADP + propionyl-CoA(4-) + phosphate ⇌ CoA + ATP + propionate in the intracellular. Propanoate:CoA ligase (ADP-forming) (EC 6.2.1.13), encoded by BB4797.
- ATP + propionate ⇌ propanoyl phosphate + ADP in the intracellular. ATP:propanoate phosphotransferase (EC 2.7.2.1, 2.7.2.15), encoded by BB1384 or MetaCyc_BB1384_MONOMER.
- H2O + oxaloacetate + propionyl-CoA(4-) ⇌ H(+) + (2R,3S)-2-methylcitrate + CoA in the intracellular. propanoyl-CoA:oxaloacetate C-propanoyltransferase (thioester-hydrolysing, 1-carboxyethyl-forming) (EC 2.3.3.5, 4.1.3.31), encoded by BB3686.
- Electron-transferring flavoprotein + propionyl-CoA(4-) ⇌ a reduced electron-transfer flavoprotein + acryloyl-CoA(4-) in the intracellular. Propanoyl-CoA:(acceptor) 2,3-oxidoreductase (EC 1.3.8.7, 1.3.99.3), encoded by BB0581 or BB0591 or BB0619 or BB3131 or BB4414 or BB4702.
- H(+) + malonyl-CoA(5-) + ADP + phosphate ⇌ acetyl-CoA(4-) + ATP + bicarbonate in the intracellular. Acetyl-CoA:carbon-dioxide ligase (ADP-forming) (EC 6.4.1.2), encoded by BB1566 or BB1572 or BB1737 or BB3772 or BB4389 or BB4390 or BB4734 or BB4735.
- NH4(+) + 2-oxobutanoate ⇌ 1-aminocyclopropanecarboxylic acid zwitterion + H2O in the intracellular. 1-aminocyclopropane-1-carboxylate aminohydrolase (isomerizing) (EC 3.5.99.7), encoded by MetaCyc_BB4545_MONOMER.
- ADP + phosphate + succinyl-CoA(5-) ⇌ CoA + succinate(2-) + ATP in the intracellular. Succinate:CoA ligase (ADP-forming) (EC 6.2.1.4, 6.2.1.5), encoded by BB2081 or BB2082.
- H(+) + CoA + succinate(2-) + GTP ⇌ GDP(2-) + phosphate + succinyl-CoA(5-) in the intracellular. Succinate:CoA ligase (GDP-forming) (EC 6.2.1.4), encoded by BB2081 or BB2082.

Subsystem: Propanoate metabolism